One subsystem of iAM957_Single-cell_model (extrevaro/CYANICA), a genome-scale metabolic model of an organism or community that the file does not name: 10 reactions and 21 genes.

1. glycine cleavage system, cytosol
   NADH + CO2 + Ammonium + 5,10-Methylenetetrahydrofolate → NAD+ + 5,6,7,8-Tetrahydrofolate + Glycine  (cytosol)
   Genes: Av_1651 or Av_2760

2. nitrogenase
   16 ATP + 16 H2O + 8 Reduced ferredoxin + N2 → 16 ADP + 6 H+ + 16 Phosphate + 2 Ammonium + 8 Oxidized ferredoxin + H2  (cytosol)
   Genes: ((Av_3917 or Av_4248) and (Av_3916 or Av_4046 or Av_4054 or Av_4247 or Av_4478) and (Av_3930 or Av_4249)) or (Av_4026 and Av_4054 and Av_4027) Closed in the default model.

3. cyanate aminohydrolase
   3 H+ + Bicarbonate + Cyanate → 2 CO2 + Ammonium  (cytosol)
   Genes: Av_3015

4. hydroxylamine reductase
   2 H+ + NADH + Hydroxylamine → H2O + NAD+ + Ammonium  (cytosol)
   Genes: Av_3188

5. ferredoxin-nitrate reductase
   2 H+ + 2 Reduced ferredoxin + Nitrate → H2O + 2 Oxidized ferredoxin + Nitrite  (cytosol)
   Genes: Av_4544

6. ferredoxin-Nitrite reductase
   8 H+ + 6 Reduced ferredoxin + Nitrite → 2 H2O + Ammonium + 6 Oxidized ferredoxin  (cytosol)
   Genes: Av_4539

7. glutamate dehydrogenase (NADP)
   H2O + NADP+ + L-Glutamate ⇌ H+ + NADPH + 2-Oxoglutarate + Ammonium  (cytosol)
   Genes: Av_1204 or Av_4115

8. ferredoxin-dependent glutamate synthase
   2 H+ + 2-Oxoglutarate + L-Glutamine + 2 Reduced ferredoxin → 2 L-Glutamate + 2 Oxidized ferredoxin  (cytosol)
   Genes: Av_1294

9. glutamine synthetase
   ATP + Ammonium + L-Glutamate → ADP + H+ + Phosphate + L-Glutamine  (cytosol)
   Genes: Av_0147

10. asparagine synthase (glutamine-hydrolysing)
   ATP + H2O + L-Glutamine + L-Aspartate → H+ + Diphosphate + AMP + L-Glutamate + L-Asparagine  (cytosol)

Subsystem: Nitrogen metabolism